AGORA2 Haemophilus influenzae 7P49H1: Pentose and glucuronate interconversions
Organism: Haemophilus influenzae 7P49H1
6 reactions and 7 genes.
Reactions are grouped by the subsystem they have in other AGORA2 strains.

1. arabinose-5-phosphate isomerase, EC 5.3.1.13
   D-ribulose 5-phosphate(2-) ⇌ D-Arabinose 5-phosphate  (cytoplasm)
   Genes: CGSHI7P49H1_RS03135
   MetaNetX MNXR300

2. Mannonate oxidoreductase, EC 1.1.1.57
   D-Mannonate + NAD+ ⇌ D-Fructuronate + H+ + NADH  (cytoplasm)
   Genes: CGSHI7P49H1_RS02850
   MetaNetX MNXR3421

3. D-mannonate hydrolyase, EC 4.2.1.8
   D-Mannonate → 2-Dehydro-3-deoxy-D-gluconate + H2O  (cytoplasm)
   Genes: CGSHI7P49H1_RS02815
   MetaNetX MNXR3617

4. 2-dehydro-3-deoxygluconokinase, EC 2.7.1.178, 2.7.1.45
   2-Dehydro-3-deoxy-D-gluconate + ATP → 2-Dehydro-3-deoxy-D-gluconate 6-phosphate + ADP + H+  (cytoplasm)
   Genes: CGSHI7P49H1_RS02845

5. L-ribulose-5-phosphate 3-epimerase
   L-Ribulose 5-phosphate ⇌ L-Xylulose 5-phosphate  (cytoplasm)
   Genes: 521005.3.53_38.peg or 521005.3.900_38.peg
   MetaNetX MNXR5347

6. xylose isomerase, EC 5.3.1.5
   aldehydo-D-xylose ⇌ D-xylulose  (cytoplasm)
   Genes: CGSHI7P49H1_RS06865
   MetaNetX MNXR93714